Organism: Bos taurus
Category: Metabolite Pathway / Metabolic
Propagated by homology from SMP0018945

Description:
A triglyceride (TG, triacylglycerol, TAG, or triacylglyceride) is an ester derived from glycerol and three fatty acids. Triglycerides are the main constituents of body fat in humans and other animals, as well as vegetable fat. They are also present in the blood to enable the bidirectional transference of adipose fat and blood glucose from the liver, and are a major component of human skin oils. (Wikipedia) De novo biosynthesis of triglycerides is also known as the phosphatidic acid pathway, and it is mainly associated with the liver and adipose tissue. All membrane-localized enzymes are coloured dark green in the image. First, dihydroxyacetone phosphate (or glycerone phosphate) from glycolysis is used by the cytosolic enzyme glycerol-3-phosphate dehydrogenase [NAD(+)] to synthesize sn-glycerol 3-phosphate. Second, the mitochondrial outer membrane enzyme glycerol-3-phosphate acyltransferase esterifies an acyl-group to the sn-1 position of sn-glycerol 3-phosphate to form 1-acyl-sn-glycerol 3-phosphate (lysophosphatidic acid or LPA). The next three steps are localized to the endoplasmic reticulum membrane. The enzyme 1-acyl-sn-glycerol-3-phosphate acyltransferase converts LPA into phosphatidic acid (1,2-diacyl-sn-glycerol 3-phosphate) by esterifying an acyl-group to the sn-2 position of the glycerol backbone. Next, magnesium-dependent phosphatidate phosphatase catalyzes the conversion of phosphatidic acid into diacylglycerol. Last, the enzyme diacylglycerol O-acyltransferase synthesizes triacylglycerol from diacylglycerol and a fatty acyl-CoA.

Proteins:
Glycerol-3-phosphate dehydrogenase [NAD(+)], cytoplasmic (GPD1, Q5EA88)

Metabolites:
Arachidonyl-CoA; Coenzyme A; DG(20:0/18:0/0:0); Dihydroxyacetone phosphate; Eicosanoyl-CoA; Glycerol 3-phosphate; Hydrogen Ion; LysoPA(20:0/0:0); NAD; NADH; PA(20:0/18:0); Phosphate; Stearoyl-CoA; TG(20:0/18:0/20:4(5Z,8Z,11Z,14Z)); Water

Reactions among these elements:
1. Dihydroxyacetone phosphate + NADH => Glycerol 3-phosphate + NAD; catalyst: Glycerol-3-phosphate dehydrogenase [NAD(+)], cytoplasmic (GPD1)
2. Eicosanoyl-CoA + Glycerol 3-phosphate => Coenzyme A + LysoPA(20:0/0:0); catalyst: Glycerol-3-phosphate acyltransferase (GNPAT)
3. LysoPA(20:0/0:0) + Stearoyl-CoA => Coenzyme A + PA(20:0/18:0); catalyst: 1-Acyl-sn-glycerol-3-phosphate acyltransferase (AGPAT1)
4. PA(20:0/18:0) + Water => DG(20:0/18:0/0:0) + Phosphate; catalyst: Phosphatidate phosphatase
5. DG(20:0/18:0/0:0) + Arachidonyl-CoA => TG(20:0/18:0/20:4(5Z,8Z,11Z,14Z)) + Coenzyme A; catalyst: Diacylglycerol O-acyltransferase

References:
PMID 16305752, PMID 16276094, PMID 11860120, PMID 19393038, PMID 11827942, PMID 12077321

Pathway: De Novo Triacylglycerol Biosynthesis TG(20:0/18:0/20:4(5Z,8Z,11Z,14Z)) (SMP0152630)